One subsystem of Path2Models BMID000000141563, a genome-scale metabolic model of Rhodospirillum centenum (strain ATCC 51521 / SW): 1 reaction and 1 gene.
The model assigns no subsystems; reactions are grouped by the KEGG pathway of their KEGG reaction, so a group may be only a fragment of its pathway. Arrows are two-way because the pipeline did not curate directions.

1. R05506, EC 2.3.1.-, 2.3.1.16
   CoA + 3-oxo-3-phenylpropionyl-CoA ⇌ acetyl-CoA(4-) + benzoyl-CoA  (intracellular)
   Genes: RC1_1948

Subsystem: Ethylbenzene degradation